methylerythritol phosphate pathway I in an organism or community that the file does not name
Subsystem of 370_genome (pavan-kumar-s/community_modelling), a genome-scale metabolic model of an organism or community that the file does not name. It holds 13 reactions and 7 genes.

- CTP + 2-C-methyl-D-erythritol4-phosphate ⇌ PPi + 4--cytidine5-diphospho-2-C-methyl-D-erythritol in the cytosol. CTP: 2-C-Methyl-D-erythritol 4-phosphate cytidylyltransferase (EC 2.7.7.60), encoded by NODE_3_93883_93011.
- ATP + 4--cytidine5-diphospho-2-C-methyl-D-erythritol → H+ + ADP + 2-phospho-4--cytidine5-diphospho-2-C-methyl-D-erythritol in the cytosol. ATP:4-(Cytidine 5'-diphospho)-2-C-methyl-D-erythritol 2-phosphotransferase (EC 2.7.1.148), encoded by NODE_3_481678_480809.
- 2-phospho-4--cytidine5-diphospho-2-C-methyl-D-erythritol → CMP + 2-C-methyl-D-erythritol2-4-cyclodiphosphate in the cytosol. 2-Phospho-4-(cytidine 5'-diphospho)-2-C-methyl-D-erythritol CMP-lyase (cyclizing) (EC 4.6.1.12), encoded by NODE_1_344253_344774.
- H+ + NADH + 2-C-methyl-D-erythritol2-4-cyclodiphosphate → H2O + NAD + 1-Hydroxy-2-methyl-2-butenyl 4-diphosphate in the cytosol. 2C-methyl-D-erythritol 2,4 cyclodiphosphate dehydratase (EC 1.17.7.3), encoded by NODE_2_44028_42997.
- H+ + NADPH + 1-Hydroxy-2-methyl-2-butenyl 4-diphosphate → H2O + NADP + Isopentenyldiphosphate in the cytosol. isopentenyl-diphosphate:NAD(P)+ oxidoreductase (EC 1.17.7.4, 1.17.1.2), encoded by NODE_1_1152627_1151653.
- Isopentenyldiphosphate ⇌ DMAPP in the cytosol. Isopentenyl-diphosphate delta3-delta2-isomerase (EC 5.3.3.2), no gene assigned.
- H2O + NAD + DMAPP → H+ + NADH + 1-Hydroxy-2-methyl-2-butenyl 4-diphosphate in the cytosol. 1-hydroxy-2-methyl-2-(E)-butenyl 4-diphosphate reductase (dmpp) (EC 1.17.7.4, 1.17.1.2), encoded by NODE_1_1152627_1151653.
- H+ + NADPH + 1-Hydroxy-2-methyl-2-butenyl 4-diphosphate → H2O + NADP + DMAPP in the cytosol. dimethyallyl diphosphate:NADP+ oxidoreductase (EC 1.17.7.4, 1.17.1.2), encoded by NODE_1_1152627_1151653.
- H+ + NADH + 1-Hydroxy-2-methyl-2-butenyl 4-diphosphate → H2O + NAD + Isopentenyldiphosphate in the cytosol. isopentenyl-diphosphate:NAD+ oxidoreductase (EC 1.17.7.4, 1.17.1.2), encoded by NODE_1_1152627_1151653.
- 2 H+ + 2-C-methyl-D-erythritol2-4-cyclodiphosphate + 2 Reducedferredoxin → H2O + 1-Hydroxy-2-methyl-2-butenyl 4-diphosphate + 2 Oxidizedferredoxin in the cytosol. (E)-4-hydroxy-3-methylbut-2-enyl-diphosphate synthase (EC 1.17.7.3), encoded by NODE_2_44028_42997.
- Pyruvate + H+ + Glyceraldehyde3-phosphate → CO2 + 1-deoxy-D-xylulose5-phosphate in the cytosol. 1-Deoxy-D-xylulose-5-phosphate pyruvate-lyase (carboxylating) (EC 2.2.1.7, 4.1.3.37), encoded by NODE_1_171093_169186.
- NADP + 2-C-methyl-D-erythritol4-phosphate ⇌ H+ + NADPH + 1-deoxy-D-xylulose5-phosphate in the cytosol. 1-Deoxy-D-xylulose-5-phosphate isomeroreductase (EC 1.1.1.267), encoded by NODE_2_45278_44220.
- Isopentenyl phosphate ⇌ DMAP in the cytosol. Isopentenyl phosphate isomerase (EC 5.3.3.2), no gene assigned.

Genes: NODE_3_93883_93011, NODE_3_481678_480809, NODE_1_171093_169186, NODE_1_344253_344774, NODE_2_45278_44220, NODE_1_1152627_1151653, NODE_2_44028_42997